AGORA2 Bacillus cereus AND1407: Galactose metabolism
Organism: Bacillus cereus AND1407
8 reactions and 23 genes.

- 2-Dehydro-3-deoxy-D-galactonate 6-phosphate <-> Glyceraldehyde 3-phosphate + Pyruvate in the cytosol. 2-dehydro-3-deoxy-6-phosphogalactonate aldolase (EC 4.1.2.21), encoded by IC5_RS19695 or WP_000358059.1.
- D-Tagatose 1,6-biphosphate <-> Dihydroxyacetone phosphate + Glyceraldehyde 3-phosphate in the cytosol. Tagatose-bisphosphate aldolase (EC 4.1.2.40), encoded by IC5_RS05365.
- D-galactopyranose 1-phosphate + proton + UTP <-> Diphosphate + UDP-D-galactose(2-) in the cytosol. Galactose-1-Phosphate Uridylyltransferase (EC 2.7.7.10, 2.7.7.64), encoded by IC5_RS05375 or IC5_RS26370.
- UDPglucose <-> UDP-D-galactose(2-) in the cytosol. UDPglucose 4-Epimerase (EC 5.1.3.2), encoded by WP_000517672.1 or IC5_RS20365 or IC5_RS20340 or IC5_RS19435 or IC5_RS28490 or WP_000723156.1 or IC5_RS01590 or WP_000996530.1 or IC5_RS21265 or WP_000486161.1.
- D-Glucose 1-phosphate + proton + UTP <-> Diphosphate + UDPglucose in the cytosol. UTP-Glucose-1-Phosphate Uridylyltransferase (EC 2.7.7.9), encoded by WP_002092653.1 or IC5_RS22915 or WP_000757836.1 or IC5_RS21250.
- 3-Ketolactose + Water <-> 3-Keto-beta-D-galactose + beta D-glucose in the cytosol. 3-Ketolactose galactohydrolase, encoded by IC5_RS28495 or IC5_RS07805 or IC5_RS28420.
- Water + Lactose -> D-Galactose + D-glucose in the cytosol. b-galactosidase (EC 3.2.1.23), encoded by (IC5_RS28495 or IC5_RS07805 or IC5_RS28420) or (IC5_RS28420 or IC5_RS28495 or IC5_RS07805).
- 1,4-Lactone + Water <-> 4-Hydroxyacid + proton in the cytosol. 1,4-Lactone hydroxyacylhydrolase, encoded by WP_001254064.1.

Genes: IC5_RS19695, WP_000358059.1, IC5_RS05375, IC5_RS26370, WP_002092653.1, IC5_RS22915, WP_000757836.1, IC5_RS21250, IC5_RS28495, IC5_RS07805, IC5_RS28420, WP_001254064.1, IC5_RS05365, WP_000517672.1, IC5_RS20365, IC5_RS20340, IC5_RS19435, IC5_RS28490, WP_000723156.1, IC5_RS01590, WP_000996530.1, IC5_RS21265, WP_000486161.1